Lactobacillus mucosae LM1 (Tjmoutinho/Lactobacillus): Cysteine and methionine metabolism
Organism: Limosilactobacillus mucosae LM1
11 reactions and 15 genes.
The model file names no subsystems; reactions are grouped by the subsystem or pathway that their identifiers have in BiGG, VMH, KEGG or MetaCyc, so a group may be only a fragment of its pathway.

1. Methylthioadenosine methylthioribohydrolase (rxn01021_c), EC 3.2.2.16, 3.2.2.9
   H2O + 5-Methylthioadenosine <=> Adenine + 5-Methylthio-D-ribose  (cytosol)
   Genes: 1130798_._5_._peg_._77 and 1130798_._5_._peg_._77

2. S-Adenosyl-L-homocysteine homocysteinylribohydrolase (rxn00143_c), EC 3.2.2.9
   H2O + S-Adenosyl-homocysteine <=> Adenine + S-Ribosylhomocysteine  (cytosol)
   Genes: 1130798_._5_._peg_._77 and 1130798_._5_._peg_._77

3. Acetyl-CoA:L-homoserine O-acetyltransferase (rxn01303_c), EC 2.3.1.31
   Acetyl-CoA + L-Homoserine => CoA + O-Acetyl-L-homoserine  (cytosol)
   Genes: 1130798_._5_._peg_._1165

4. O-Acetyl-L-homoserine succinate-lyase (adding cysteine) (rxn02302_c), EC 2.5.1.48
   L-Cysteine + O-Acetyl-L-homoserine <=> Acetate + H+ + Cystathionine  (cytosol)
   Genes: 1130798_._5_._peg_._1191

5. 3-Mercaptolactate:NAD+ oxidoreductase (rxn02228_c), EC 1.1.1.27
   NAD + 3-Mercaptolactate <=> NADH + H+ + Mercaptopyruvate  (cytosol)
   Genes: 1130798_._5_._peg_._1090 or 1130798_._5_._peg_._1491 or 1130798_._5_._peg_._2075 or 1130798_._5_._peg_._2155 or 1130798_._5_._peg_._589 or 1130798_._5_._peg_._987

6. 2-keto-4-methylthiobutyrate transamination (rxn05108_c), EC 2.6.1.5, 2.6.1.57
   L-Glutamate + 4-methylthio 2-oxobutyrate <=> 2-Oxoglutarate + L-Methionine  (cytosol)
   Genes: 1130798_._5_._peg_._847

7. ATP:L-methionine S-adenosyltransferase (rxn00126_c), EC 2.5.1.6
   H2O + ATP + L-Methionine => Phosphate + PPi + S-Adenosyl-L-methionine + H+  (cytosol)
   Genes: 1130798_._5_._peg_._1180

8. Succinyl-CoA:L-homoserine O-succinyltransferase (rxn01304_c), EC 2.3.1.46
   Succinyl-CoA + L-Homoserine => CoA + O-Succinyl-L-homoserine  (cytosol)
   Genes: 1130798_._5_._peg_._1303 or 1130798_._5_._peg_._1623

9. O-Succinyl-L-homoserine succinate-lyase (deaminating; 2-oxobutanoate-forming) (rxn00740_c), EC 2.5.1.48, 4.3.1.-
   H2O + O-Succinyl-L-homoserine => NH3 + Succinate + H+ + 2-Oxobutyrate  (cytosol)
   Genes: 1130798_._5_._peg_._1191

10. O3-acetyl-L-serine:hydrogen-sulfide 2-amino-2-carboxyethyltransferase (rxn00649_c), EC 2.5.1.47, 2.5.1.65
   H2S + O-Acetyl-L-serine => Acetate + L-Cysteine  (cytosol)
   Genes: 1130798_._5_._peg_._1302

11. L-Cysteine hydrogen-sulfide-lyase (deaminating; pyruvate-forming) (rxn00566_c), EC 4.1.99.1, 4.4.1.1, 4.4.1.28
   H2O + L-Cysteine => NH3 + Pyruvate + H+ + H2S  (cytosol)
   Genes: 1130798_._5_._peg_._1190

Genes: 1130798_._5_._peg_._77, 1130798_._5_._peg_._1302, 1130798_._5_._peg_._1190, 1130798_._5_._peg_._1180, 1130798_._5_._peg_._1191, 1130798_._5_._peg_._1165, 1130798_._5_._peg_._1090, 1130798_._5_._peg_._1491, 1130798_._5_._peg_._2075, 1130798_._5_._peg_._2155, 1130798_._5_._peg_._589, 1130798_._5_._peg_._987, 1130798_._5_._peg_._847, 1130798_._5_._peg_._1303, 1130798_._5_._peg_._1623